Transport in an organism or community that the file does not name (part 1 of 31)
Subsystem of carveme_com (YunliEricHsieh/IMIC), a genome-scale metabolic model of an organism or community that the file does not name. It holds 6352 reactions and 5093 genes.
The model file names no subsystems; reactions are grouped by the subsystem or pathway that their identifiers have in BiGG, VMH, KEGG or MetaCyc, so a group may be only a fragment of its pathway.

1. 1,2 diacylglycerol transport via flipping (periplasm to cytoplasm, n-C12:0) (MNXR94675_e4)
   1,2-Diacyl-sn-glycerol (didodecanoyl, n-C12:0) [extracellular space] -> 1,2-Diacyl-sn-glycerol (didodecanoyl, n-C12:0) [cytosol_4]
   Genes: none (spontaneous)
   Note: SBOTerm: SBO:0000185

2. 1,2 diacylglycerol transport via flipping (periplasm to cytoplasm, n-C14:0) (MNXR94676_e4)
   1,2-Diacyl-sn-glycerol (ditetradecanoyl, n-C14:0) [extracellular space] -> 1,2-Diacyl-sn-glycerol (ditetradecanoyl, n-C14:0) [cytosol_4]
   Note: SBOTerm: SBO:0000185

3. 1,2 diacylglycerol transport via flipping (periplasm to cytoplasm, n-C14:1) (MNXR94677_e4)
   1,2-Diacyl-sn-glycerol (ditetradec-7-enoyl, n-C14:1) [extracellular space] -> 1,2-Diacyl-sn-glycerol (ditetradec-7-enoyl, n-C14:1) [cytosol_4]
   Note: SBOTerm: SBO:0000185

4. 1,2 diacylglycerol transport via flipping (periplasm to cytoplasm, n-C16:0) (MNXR94678_e4)
   1,2-Diacyl-sn-glycerol (dihexadecanoyl, n-C16:0) [extracellular space] -> 1,2-Diacyl-sn-glycerol (dihexadecanoyl, n-C16:0) [cytosol_4]
   Note: SBOTerm: SBO:0000185

5. 1,2 diacylglycerol transport via flipping (periplasm to cytoplasm, n-C16:1) (MNXR94679_e4)
   1,2-Diacyl-sn-glycerol (dihexadec-9-enoyl, n-C16:1) [extracellular space] -> 1,2-Diacyl-sn-glycerol (dihexadec-9-enoyl, n-C16:1) [cytosol_4]
   Note: SBOTerm: SBO:0000185

6. 1,2 diacylglycerol transport via flipping (periplasm to cytoplasm, n-C18:0) (MNXR94680_e4)
   1,2-Diacyl-sn-glycerol (dioctadecanoyl, n-C18:0) [extracellular space] -> 1,2-Diacyl-sn-glycerol (dioctadecanoyl, n-C18:0) [cytosol_4]
   Note: SBOTerm: SBO:0000185

7. 1,2 diacylglycerol transport via flipping (periplasm to cytoplasm, n-C18:1) (MNXR94681_e4)
   1,2-Diacyl-sn-glycerol (dioctadec-11-enoyl, n-C18:1) [extracellular space] -> 1,2-Diacyl-sn-glycerol (dioctadec-11-enoyl, n-C18:1) [cytosol_4]
   Note: SBOTerm: SBO:0000185

8. 2-Acyl-sn-glycero-3-phosphoethanolamine (n-C12:0) transporter via facilitated diffusion (periplasm) (MNXR94750_e4)
   2-Acyl-sn-glycero-3-phosphoethanolamine (n-C12:0) [extracellular space] -> 2-Acyl-sn-glycero-3-phosphoethanolamine (n-C12:0) [cytosol_4]
   Genes: HLX46_RS08785
   Note: SBOTerm: SBO:0000185

9. 2-Acyl-sn-glycero-3-phosphoethanolamine (n-C14:1) transporter via facilitated diffusion (periplasm) (MNXR94752_e4)
   2-Acyl-sn-glycero-3-phosphoethanolamine (n-C14:1) [extracellular space] -> 2-Acyl-sn-glycero-3-phosphoethanolamine (n-C14:1) [cytosol_4]
   Genes: HLX46_RS13855
   Note: SBOTerm: SBO:0000185

10. 2-Acyl-sn-glycero-3-phosphoethanolamine (n-C16:1) transporter via facilitated diffusion (periplasm) (MNXR94754_e4)
   2-Acyl-sn-glycero-3-phosphoethanolamine (n-C16:1) [extracellular space] -> 2-Acyl-sn-glycero-3-phosphoethanolamine (n-C16:1) [cytosol_4]
   Genes: HLX46_RS02190
   Note: SBOTerm: SBO:0000185

11. H+/Isovalerate symport (periplasm) (MNXR94916_e4)
   H+ [extracellular space] + 3-Methylbutanoic acid [extracellular space] -> H+ [cytosol_4] + 3-Methylbutanoic acid [cytosol_4]
   Genes: HLX46_RS05140
   Note: SBOTerm: SBO:0000185

12. Na+/Isovalerate symport (periplasm) (MNXR94917_e4)
   3-Methylbutanoic acid [extracellular space] + Sodium [extracellular space] -> 3-Methylbutanoic acid [cytosol_4] + Sodium [cytosol_4]
   Genes: HLX46_RS05135
   Note: SBOTerm: SBO:0000185

13. Tripeptide (LalaDgluMdap) transport via ABC system (periplasm) (MNXR191809_e4)
   ATP [cytosol_4] + H2O [cytosol_4] + L-alanine-D-glutamate-meso-2,6-diaminoheptanedioate [extracellular space] -> H+ [cytosol_4] + L-alanine-D-glutamate-meso-2,6-diaminoheptanedioate [cytosol_4] + ADP [cytosol_4] + Phosphate [cytosol_4]
   Note: SBOTerm: SBO:0000185

14. P-aminobenzoyl glutamate:H+ symporter (MNXR154001_e4)
   H+ [extracellular space] + 4-aminobenzoyl-glutamate [extracellular space] -> H+ [cytosol_4] + 4-aminobenzoyl-glutamate [cytosol_4]
   Note: SBOTerm: SBO:0000185

15. Tetrapeptide (LalaDgluMdapDala) transport via ABC system (periplasm) (MNXR95050_e4)
   ATP [cytosol_4] + H2O [cytosol_4] + L-alanine-D-glutamate-meso-2,6-diaminoheptanedioate-D-alanine [extracellular space] -> H+ [cytosol_4] + ADP [cytosol_4] + L-alanine-D-glutamate-meso-2,6-diaminoheptanedioate-D-alanine [cytosol_4] + Phosphate [cytosol_4]
   Genes: HLX46_RS08355
   Note: SBOTerm: SBO:0000185

16. ABG4t2 (MNXR154179_e4)
   H+ [extracellular space] + 4-aminobenzoate-glutamate [extracellular space] -> H+ [cytosol_4] + 4-aminobenzoate-glutamate [cytosol_4]
   Note: SBOTerm: SBO:0000185

17. Adenine transport via proton symport (reversible) (periplasm) (MNXR95446_e4)
   H+ [extracellular space] + Adenine [extracellular space] -> H+ [cytosol_4] + Adenine [cytosol_4]
   Genes: HLX46_RS06605
   Note: SBOTerm: SBO:0000185

18. 2 oxoglutarate reversible transport via symport (MNXR95661_e4)
   H+ [extracellular space] + 2-Oxoglutarate [extracellular space] -> H+ [cytosol_4] + 2-Oxoglutarate [cytosol_4]
   Genes: (HLX46_RS01605 and HLX46_RS07680) or (HLX46_RS01605 and HLX46_RS01615 and HLX46_RS07680)
   Note: SBOTerm: SBO:0000185

19. D-alanyl-D-alanine (DalaDala) transport via ABC system (periplasm) (MNXR190642_e4)
   ATP [cytosol_4] + H2O [cytosol_4] + D-Alanyl-D-alanine [extracellular space] -> H+ [cytosol_4] + D-Alanyl-D-alanine [cytosol_4] + ADP [cytosol_4] + Phosphate [cytosol_4]
   Genes: HLX46_RS03405
   Note: SBOTerm: SBO:0000185

20. Dipeptide transport via ABC system ala-gln (MNXR154531_e4)
   ATP [cytosol_4] + H2O [cytosol_4] + Ala-Gln [extracellular space] -> H+ [cytosol_4] + Ala-Gln [cytosol_4] + ADP [cytosol_4] + Phosphate [cytosol_4]
   Genes: HLX46_RS03140 or HLX46_RS03635
   Note: SBOTerm: SBO:0000185

21. L Alaninylglutamate  LalaLglu  transport via ABC system  periplasm (MNXR174968_e4)
   ATP [cytosol_4] + H2O [cytosol_4] + L-alanine-L-glutamate [extracellular space] -> H+ [cytosol_4] + L-alanine-L-glutamate [cytosol_4] + ADP [cytosol_4] + Phosphate [cytosol_4]
   Genes: HLX46_RS00670 or HLX46_RS09960
   Note: SBOTerm: SBO:0000185

22. Dipeptide transport via ABC system ala-gly (MNXR154534_e4)
   ATP [cytosol_4] + H2O [cytosol_4] + L-alanylglycine [extracellular space] -> H+ [cytosol_4] + L-alanylglycine [cytosol_4] + ADP [cytosol_4] + Phosphate [cytosol_4]
   Genes: (HLX46_RS01605 and HLX46_RS07680) or (HLX46_RS01605 and HLX46_RS01615 and HLX46_RS07680)
   Note: SBOTerm: SBO:0000185

23. L Alaninylhistidine  Ala His  transport via ABC system  periplasm (MNXR154537_e4)
   ATP [cytosol_4] + H2O [cytosol_4] + L alaninylhistidine [extracellular space] -> H+ [cytosol_4] + L alaninylhistidine [cytosol_4] + ADP [cytosol_4] + Phosphate [cytosol_4]
   Genes: HLX46_RS03405
   Note: SBOTerm: SBO:0000185

24. Dipeptide transport via ABC system ala-his (MNXR154539_e4)
   ATP [cytosol_4] + H2O [cytosol_4] + Ala-His [extracellular space] -> H+ [cytosol_4] + Ala-His [cytosol_4] + ADP [cytosol_4] + Phosphate [cytosol_4]
   Genes: (HLX46_RS01605 and HLX46_RS07680) or (HLX46_RS01605 and HLX46_RS01615 and HLX46_RS07680)
   Note: SBOTerm: SBO:0000185

25. L Alaninylleucine  Ala Leu  transport via ABC system  periplasm (MNXR154540_e4)
   ATP [cytosol_4] + H2O [cytosol_4] + L alaninylleucine [extracellular space] -> H+ [cytosol_4] + L alaninylleucine [cytosol_4] + ADP [cytosol_4] + Phosphate [cytosol_4]
   Genes: HLX46_RS10875 or HLX46_RS10880
   Note: SBOTerm: SBO:0000185

26. Dipeptide transport via ABC system ala-leu (MNXR154541_e4)
   ATP [cytosol_4] + H2O [cytosol_4] + Ala-Leu [extracellular space] -> H+ [cytosol_4] + Ala-Leu [cytosol_4] + ADP [cytosol_4] + Phosphate [cytosol_4]
   Genes: HLX46_RS10075
   Note: SBOTerm: SBO:0000185

27. L Alaninylthreonine  Ala thr  transport via ABC system  periplasm (MNXR154545_e4)
   ATP [cytosol_4] + H2O [cytosol_4] + L alaninylthreonine [extracellular space] -> H+ [cytosol_4] + L alaninylthreonine [cytosol_4] + ADP [cytosol_4] + Phosphate [cytosol_4]
   Genes: HLX46_RS00205 or HLX46_RS03060 or HLX46_RS11785
   Note: SBOTerm: SBO:0000185

28. Dipeptide transport via ABC system ala-thr (MNXR154547_e4)
   ATP [cytosol_4] + H2O [cytosol_4] + Ala-L-Thr-L [extracellular space] -> H+ [cytosol_4] + Ala-L-Thr-L [cytosol_4] + ADP [cytosol_4] + Phosphate [cytosol_4]
   Genes: HLX46_RS08335
   Note: SBOTerm: SBO:0000185

29. L Alaninyltryptophan  Ala Trp  transport via ABC system  periplasm (MNXR154548_e4)
   ATP [cytosol_4] + H2O [cytosol_4] + L alaninyltryptophan [extracellular space] -> H+ [cytosol_4] + L alaninyltryptophan [cytosol_4] + ADP [cytosol_4] + Phosphate [cytosol_4]
   Note: SBOTerm: SBO:0000185

30. L-arabinose transport via proton antiport (periplasm) (MNXR95937_e4)
   L-Arabinose [cytosol_4] + H+ [extracellular space] -> H+ [cytosol_4] + L-Arabinose [extracellular space]
   Genes: HLX46_RS08350
   Note: SBOTerm: SBO:0000185

31. MNXR95936_e11
   H+ [extracellular space] + L-Arabinose [extracellular space] -> MNXM1 [cytosol_11] + MNXM734859 [cytosol_11]

32. MNXR153860_e11
   MNXM1 [cytosol_11] + MNXM1091697 [cytosol_11] -> H+ [extracellular space] + MNXM1091697 [extracellular space]
   Genes: none (spontaneous)

33. MNXR153862_e11
   MNXM1 [cytosol_11] + MNXM1091698 [cytosol_11] -> H+ [extracellular space] + MNXM1091698 [extracellular space]
   Genes: HRD57_04320 or HRD57_08795 or HRD57_09600

34. MNXR153891_e11
   MNXM1 [cytosol_11] + MNXM1091714 [cytosol_11] -> H+ [extracellular space] + MNXM1091714 [extracellular space]
   Genes: HRD57_01080 or HRD57_10615

35. MNXR153891_e11_r
   H+ [extracellular space] + MNXM1091714 [extracellular space] -> MNXM1 [cytosol_11] + MNXM1091714 [cytosol_11]

36. MNXR153892_e11
   MNXM1 [cytosol_11] + MNXM1091720 [cytosol_11] -> H+ [extracellular space] + MNXM1091720 [extracellular space]

37. MNXR153892_e11_r
   H+ [extracellular space] + MNXM1091720 [extracellular space] -> MNXM1 [cytosol_11] + MNXM1091720 [cytosol_11]
   Genes: HRD57_06465

38. MNXR153964_e11
   MNXM1 [cytosol_11] + MNXM1091853 [cytosol_11] -> H+ [extracellular space] + MNXM1091853 [extracellular space]

39. MNXR153964_e11_r
   H+ [extracellular space] + MNXM1091853 [extracellular space] -> MNXM1 [cytosol_11] + MNXM1091853 [cytosol_11]
   Genes: HRD57_06470

40. MNXR96759_e11
   MNXM726888 [extracellular space] + 2 MNXM1 [cytosol_11] + MNXM73 [cytosol_11] -> MNXM23 [cytosol_11] + MNXM728642 [cytosol_11]

41. MNXR157517_e11_r
   MNXM23 [cytosol_11] + MNXM1103987 [cytosol_11] -> D-Galactose [extracellular space] + MNXM73 [cytosol_11]
   Genes: HRD57_08745

42. Galactose transport via PTS (MNXR157517_e4)
   Phosphoenolpyruvate [cytosol_4] + D-Galactose [extracellular space] -> D-Galactose 6-phosphate [cytosol_4] + Pyruvate [cytosol_4]
   Genes: HLX46_RS00205 or HLX46_RS03685 or HLX46_RS09100 or HLX46_RS12775
   Note: SBOTerm: SBO:0000185

43. Galactose transport via PTS (MNXR157517_e4_r)
   D-Galactose 6-phosphate [cytosol_4] + Pyruvate [cytosol_4] -> Phosphoenolpyruvate [cytosol_4] + D-Galactose [extracellular space]
   Genes: HLX46_RS14170
   Note: SBOTerm: SBO:0000185

44. MNXR157517_e8
   D-Galactose [extracellular space] + MNXM73 [cytosol_8] -> MNXM23 [cytosol_8] + MNXM1103987 [cytosol_8]
   Genes: HLX50_18955

45. MNXR157517_e8_r
   MNXM23 [cytosol_8] + MNXM1103987 [cytosol_8] -> D-Galactose [extracellular space] + MNXM73 [cytosol_8]
   Genes: HLX50_22065

46. MNXR144942_e11
   D-Galactose [extracellular space] + H2O [cytosol_11] + MNXM3 [cytosol_11] -> MNXM1 [cytosol_11] + MNXM9 [cytosol_11] + MNXM40333 [cytosol_11] + MNXM1108175 [cytosol_11]

47. MNXR151671_e11
   4 MNXM1 [cytosol_11] + 0.5 MNXM735438 [cytosol_11] + 2 MNXM1108006 [cytosol_11] -> 2 H+ [extracellular space] + H2O [cytosol_11] + 2 MNXM731954 [cytosol_11]

48. MNXR138201_e11
   MNXM1 [cytosol_11] + 2 MNXM731954 [cytosol_11] + MNXM223 [cytosol_11] -> 3 H+ [extracellular space] + MNXM509 [cytosol_11] + 2 MNXM1108006 [cytosol_11]
   Genes: HRD57_10715

49. MNXR101865_e11
   4 MNXM1 [cytosol_11] + MNXM10 [cytosol_11] + MNXM509 [cytosol_11] -> 3 H+ [extracellular space] + MNXM8 [cytosol_11] + MNXM223 [cytosol_11]
   Genes: HRD57_12125

50. MNXR97031_e11
   2 MNXM1 [cytosol_11] + 0.5 MNXM735438 [cytosol_11] + MNXM191 [cytosol_11] -> 2 H+ [extracellular space] + H2O [cytosol_11] + MNXM232 [cytosol_11]

51. MNXR97037_e11
   2 MNXM1 [cytosol_11] + 0.5 MNXM735438 [cytosol_11] + MNXM12233 [cytosol_11] -> 2 H+ [extracellular space] + H2O [cytosol_11] + MNXM12236 [cytosol_11]
   Genes: HRD57_04125

52. MNXR102098_e11
   MNXM1 [cytosol_11] + 2 MNXM27 [cytosol_11] + MNXM46 [cytosol_11] -> 2 Sodium [extracellular space] + MNXM13 [cytosol_11] + MNXM23 [cytosol_11]
   Genes: HRD57_03705 or HRD57_01910

53. MNXR96810_e11_r
   MNXM13 [cytosol_11] -> CO2 [extracellular space]
   Genes: HRD57_03830

54. export_MNXM13_11
   MNXM13 [cytosol_11] -> CO2 [extracellular space]

55. MNXR145407_e11_r
   MNXM23 [cytosol_11] + MNXM1106813 [cytosol_11] -> Lactose [extracellular space] + MNXM73 [cytosol_11]
   Genes: HRD57_12125

56. Lactose transport via ABC system (import) (MNXR188313_e4)
   ATP [cytosol_4] + H2O [cytosol_4] + Lactose [extracellular space] -> H+ [cytosol_4] + Lactose [cytosol_4] + ADP [cytosol_4] + Phosphate [cytosol_4]
   Genes: HLX46_RS10875 or HLX46_RS10880
   Note: SBOTerm: SBO:0000185

57. Lactose transport via proton aniport (periplasm) (MNXR188318_e4)
   Lactose [cytosol_4] + H+ [extracellular space] -> H+ [cytosol_4] + Lactose [extracellular space]
   Genes: HLX46_RS01630 or HLX46_RS03025 or HLX46_RS03020
   Note: SBOTerm: SBO:0000185

58. MNXR145407_e11
   Lactose [extracellular space] + MNXM73 [cytosol_11] -> MNXM23 [cytosol_11] + MNXM1106813 [cytosol_11]
   Genes: HRD57_01645

59. MNXR188313_e11
   Lactose [extracellular space] + H2O [cytosol_11] + MNXM3 [cytosol_11] -> MNXM1 [cytosol_11] + MNXM9 [cytosol_11] + MNXM40333 [cytosol_11] + MNXM1104432 [cytosol_11]
   Genes: HRD57_00510 or HRD57_10765

60. MNXR188318_e11
   H+ [extracellular space] + MNXM1104432 [cytosol_11] -> Lactose [extracellular space] + MNXM1 [cytosol_11]

61. MNXR145407_e10
   Lactose [extracellular space] + MNXM73 [cytosol_10] -> MNXM23 [cytosol_10] + MNXM1106813 [cytosol_10]
   Genes: HLX51_10900

62. MNXR145407_e10_r
   MNXM23 [cytosol_10] + MNXM1106813 [cytosol_10] -> Lactose [extracellular space] + MNXM73 [cytosol_10]
   Genes: HLX51_05045 or HLX51_13210

63. MNXR188315_e10
   H+ [extracellular space] + Lactose [extracellular space] -> MNXM1 [cytosol_10] + MNXM1104432 [cytosol_10]
   Genes: HLX51_03660

64. MNXR188318_e10
   H+ [extracellular space] + MNXM1104432 [cytosol_10] -> Lactose [extracellular space] + MNXM1 [cytosol_10]

65. MNXR188315_e6
   H+ [extracellular space] + Lactose [extracellular space] -> MNXM1 [cytosol_6] + MNXM1104432 [cytosol_6]
   Genes: HLX48_RS02510

66. MNXR188318_e6
   H+ [extracellular space] + MNXM1104432 [cytosol_6] -> Lactose [extracellular space] + MNXM1 [cytosol_6]

67. MNXR145407_e12
   Lactose [extracellular space] + MNXM73 [cytosol_12] -> MNXM23 [cytosol_12] + MNXM1106813 [cytosol_12]
   Genes: HLV32_RS07415

68. MNXR145407_e12_r
   MNXM23 [cytosol_12] + MNXM1106813 [cytosol_12] -> Lactose [extracellular space] + MNXM73 [cytosol_12]
   Genes: HLV32_RS00345

69. MNXR188315_e12
   H+ [extracellular space] + Lactose [extracellular space] -> MNXM1 [cytosol_12] + MNXM1104432 [cytosol_12]
   Genes: HLV32_RS07310

70. MNXR188318_e12
   H+ [extracellular space] + MNXM1104432 [cytosol_12] -> Lactose [extracellular space] + MNXM1 [cytosol_12]
   Genes: HLV32_RS07310

71. MNXR145407_e7
   Lactose [extracellular space] + MNXM73 [cytosol_7] -> MNXM23 [cytosol_7] + MNXM1106813 [cytosol_7]
   Genes: HLX49_RS11220

72. MNXR145407_e7_r
   MNXM23 [cytosol_7] + MNXM1106813 [cytosol_7] -> Lactose [extracellular space] + MNXM73 [cytosol_7]
   Genes: HLX49_RS13660

73. MNXR188313_e7
   Lactose [extracellular space] + H2O [cytosol_7] + MNXM3 [cytosol_7] -> MNXM1 [cytosol_7] + MNXM9 [cytosol_7] + MNXM40333 [cytosol_7] + MNXM1104432 [cytosol_7]
   Genes: (HLX49_RS00320 and HLX49_RS01070 and HLX49_RS14705) or (HLX49_RS00320 and HLX49_RS01080 and HLX49_RS01070 and HLX49_RS14705)

74. MNXR188318_e7
   H+ [extracellular space] + MNXM1104432 [cytosol_7] -> Lactose [extracellular space] + MNXM1 [cytosol_7]
   Genes: HLX49_RS00920

75. MNXR188313_e2
   Lactose [extracellular space] + MNXM3 [cytosol_2] + H2O [cytosol_2] -> MNXM40333 [cytosol_2] + MNXM9 [cytosol_2] + MNXM1 [cytosol_2] + MNXM1104432 [cytosol_2]
   Genes: HLX44_RS11325

76. MNXR188318_e2
   H+ [extracellular space] + MNXM1104432 [cytosol_2] -> Lactose [extracellular space] + MNXM1 [cytosol_2]
   Genes: HLX44_RS11565 and HLX44_RS11570 and HLX44_RS11575

77. MNXR188315_e2
   H+ [extracellular space] + Lactose [extracellular space] -> MNXM1 [cytosol_2] + MNXM1104432 [cytosol_2]

78. MNXR96759_e2
   MNXM726888 [extracellular space] + 2 MNXM1 [cytosol_2] + MNXM73 [cytosol_2] -> MNXM23 [cytosol_2] + MNXM728642 [cytosol_2]
   Genes: HLX44_RS16815

79. MNXR157517_e2_r
   MNXM23 [cytosol_2] + MNXM1103987 [cytosol_2] -> D-Galactose [extracellular space] + MNXM73 [cytosol_2]
   Genes: HLX44_RS13610

80. MNXR157517_e11
   D-Galactose [extracellular space] + MNXM73 [cytosol_11] -> MNXM23 [cytosol_11] + MNXM1103987 [cytosol_11]

81. MNXR144946_e11
   H+ [extracellular space] + D-Galactose [extracellular space] -> MNXM1 [cytosol_11] + MNXM1108175 [cytosol_11]
   Genes: HRD57_08485 or HRD57_04965

82. MNXR94804_e11_r
   MNXM1 [cytosol_11] + MNXM1855 [cytosol_11] -> H+ [extracellular space] + MNXM1855 [extracellular space]
   Genes: HRD57_00980

83. MNXR94804_e11
   H+ [extracellular space] + MNXM1855 [extracellular space] -> MNXM1 [cytosol_11] + MNXM1855 [cytosol_11]
   Genes: HRD57_08795

84. MNXR94822_e11_r
   MNXM1 [cytosol_11] + MNXM2074 [cytosol_11] -> H+ [extracellular space] + MNXM2074 [extracellular space]

85. MNXR94822_e11
   H+ [extracellular space] + MNXM2074 [extracellular space] -> MNXM1 [cytosol_11] + MNXM2074 [cytosol_11]

86. MNXR100703_e11_r
   MNXM1 [cytosol_11] + MNXM376 [cytosol_11] -> H+ [extracellular space] + MNXM376 [extracellular space]
   Genes: HRD57_01720 or HRD57_02780 or HRD57_05685 or HRD57_10965

87. MNXR100703_e11
   H+ [extracellular space] + MNXM376 [extracellular space] -> MNXM1 [cytosol_11] + MNXM376 [cytosol_11]

88. MNXR100703_e12
   H+ [extracellular space] + MNXM376 [extracellular space] -> MNXM1 [cytosol_12] + MNXM376 [cytosol_12]
   Genes: HLV32_RS11280

89. MNXR153860_e12
   MNXM1 [cytosol_12] + MNXM1091697 [cytosol_12] -> H+ [extracellular space] + MNXM1091697 [extracellular space]
   Genes: HLV32_RS11335

90. MNXR153862_e12
   MNXM1 [cytosol_12] + MNXM1091698 [cytosol_12] -> H+ [extracellular space] + MNXM1091698 [extracellular space]
   Genes: HLV32_RS06300 or HLV32_RS07935

91. MNXR153891_e12
   MNXM1 [cytosol_12] + MNXM1091714 [cytosol_12] -> H+ [extracellular space] + MNXM1091714 [extracellular space]
   Genes: HLV32_RS11710

92. MNXR153891_e12_r
   H+ [extracellular space] + MNXM1091714 [extracellular space] -> MNXM1 [cytosol_12] + MNXM1091714 [cytosol_12]

93. MNXR153892_e12
   MNXM1 [cytosol_12] + MNXM1091720 [cytosol_12] -> H+ [extracellular space] + MNXM1091720 [extracellular space]

94. MNXR153892_e12_r
   H+ [extracellular space] + MNXM1091720 [extracellular space] -> MNXM1 [cytosol_12] + MNXM1091720 [cytosol_12]
   Genes: HLV32_RS04940

95. export_MNXM1091720_12
   MNXM1091720 [cytosol_12] -> MNXM1091720 [extracellular space]

96. MNXR153892_e1_r
   H+ [extracellular space] + MNXM1091720 [extracellular space] -> MNXM1 [cytosol_1] + MNXM1091720 [cytosol_1]
   Genes: HLX43_07095

97. MNXR153892_e1
   MNXM1 [cytosol_1] + MNXM1091720 [cytosol_1] -> H+ [extracellular space] + MNXM1091720 [extracellular space]
   Genes: HLX43_00560

98. MNXR153891_e1
   MNXM1 [cytosol_1] + MNXM1091714 [cytosol_1] -> H+ [extracellular space] + MNXM1091714 [extracellular space]
   Genes: HLX43_00560

99. MNXR153891_e1_r
   H+ [extracellular space] + MNXM1091714 [extracellular space] -> MNXM1 [cytosol_1] + MNXM1091714 [cytosol_1]
   Genes: HLX43_14275

100. MNXR96759_e1
   MNXM726888 [extracellular space] + 2 MNXM1 [cytosol_1] + MNXM73 [cytosol_1] -> MNXM23 [cytosol_1] + MNXM728642 [cytosol_1]
   Genes: HLX43_02700 or (HLX43_04240 and HLX43_14525 and HLX43_14530 and HLX43_14535)

101. MNXR157517_e1_r
   MNXM23 [cytosol_1] + MNXM1103987 [cytosol_1] -> D-Galactose [extracellular space] + MNXM73 [cytosol_1]
   Genes: HLX43_12575

102. MNXR144946_e10
   H+ [extracellular space] + D-Galactose [extracellular space] -> MNXM1 [cytosol_10] + MNXM1108175 [cytosol_10]
   Genes: HLX51_06000

103. MNXR151671_e10
   4 MNXM1 [cytosol_10] + 0.5 MNXM735438 [cytosol_10] + 2 MNXM1108006 [cytosol_10] -> 2 H+ [extracellular space] + H2O [cytosol_10] + 2 MNXM731954 [cytosol_10]
   Genes: HLX51_01975 or HLX51_07395

104. MNXR138201_e10
   MNXM1 [cytosol_10] + MNXM223 [cytosol_10] + 2 MNXM731954 [cytosol_10] -> 3 H+ [extracellular space] + MNXM509 [cytosol_10] + 2 MNXM1108006 [cytosol_10]
   Genes: HLX51_00505

105. MNXR99480_e10
   Formate [extracellular space] + 2 MNXM1 [cytosol_10] + MNXM509 [cytosol_10] -> H+ [extracellular space] + CO2 [extracellular space] + MNXM223 [cytosol_10]
   Genes: HLX51_08180

106. MNXR97032_e10
   2 MNXM1 [cytosol_10] + 0.5 MNXM735438 [cytosol_10] + MNXM223 [cytosol_10] -> 2 H+ [extracellular space] + H2O [cytosol_10] + MNXM509 [cytosol_10]
   Genes: HLX51_12940 and HLX51_12945

107. MNXR99481_e10
   Formate [extracellular space] + 2 MNXM1 [cytosol_10] + MNXM509 [cytosol_10] -> H+ [extracellular space] + MNXM13 [cytosol_10] + MNXM223 [cytosol_10]
   Genes: HLX51_05915 or HLX51_12890

108. MNXR96810_e10_r
   MNXM13 [cytosol_10] -> CO2 [extracellular space]
   Genes: HLX51_02355

109. export_MNXM13_10
   MNXM13 [cytosol_10] -> CO2 [extracellular space]

110. MNXR102414_e10
   4-Hydroxy-benzyl alcohol [extracellular space] + MNXM509 [cytosol_10] -> MNXM223 [cytosol_10] + MNXM577 [extracellular space]
   Genes: HLX51_03050

111. MNXR97031_e10
   2 MNXM1 [cytosol_10] + 0.5 MNXM735438 [cytosol_10] + MNXM191 [cytosol_10] -> 2 H+ [extracellular space] + H2O [cytosol_10] + MNXM232 [cytosol_10]
   Genes: HLX51_12940 and HLX51_12945 and HLX51_12950

112. MNXR99478_e10
   Formate [extracellular space] + 2 MNXM1 [cytosol_10] + MNXM232 [cytosol_10] -> H+ [extracellular space] + CO2 [extracellular space] + MNXM191 [cytosol_10]
   Genes: HLX51_08180

113. MNXR99479_e10
   Formate [extracellular space] + 2 MNXM1 [cytosol_10] + MNXM232 [cytosol_10] -> H+ [extracellular space] + MNXM13 [cytosol_10] + MNXM191 [cytosol_10]
   Genes: HLX51_08180 or (HLX51_08180 and HLX51_08185)

114. MNXR101878_e10
   4 MNXM1 [cytosol_10] + MNXM27 [cytosol_10] + MNXM10 [cytosol_10] + MNXM232 [cytosol_10] -> 3 H+ [extracellular space] + Sodium [extracellular space] + MNXM8 [cytosol_10] + MNXM191 [cytosol_10]
   Genes: HLX51_09855

115. MNXR97037_e10
   2 MNXM1 [cytosol_10] + 0.5 MNXM735438 [cytosol_10] + MNXM12233 [cytosol_10] -> 2 H+ [extracellular space] + H2O [cytosol_10] + MNXM12236 [cytosol_10]
   Genes: HLX51_03815

116. MNXR155778_e10
   MNXM1 [cytosol_10] + MNXM455 [cytosol_10] -> MNXM1092749 [extracellular space]
   Genes: HLX51_01765

117. MNXR102059_e10
   2 MNXM1 [cytosol_10] + MNXM12233 [cytosol_10] + MNXM732398 [cytosol_10] -> 2 H+ [extracellular space] + H2O [cytosol_10] + MNXM12236 [cytosol_10] + MNXM107 [cytosol_10]
   Genes: HLX51_07460

118. MNXR95102_e10_r
   MNXM1 [cytosol_10] + MNXM734080 [cytosol_10] -> H+ [extracellular space] + MNXM734080 [extracellular space]
   Genes: HLX51_10895 and HLX51_14915

119. MNXR95102_e10
   H+ [extracellular space] + MNXM734080 [extracellular space] -> MNXM1 [cytosol_10] + MNXM734080 [cytosol_10]

120. MNXR153059_e10_r
   H2O [cytosol_10] + 3 MNXM1 [cytosol_10] + MNXM3 [cytosol_10] -> 4 H+ [extracellular space] + MNXM40333 [cytosol_10] + MNXM9 [cytosol_10]

121. MNXR153059_e10
   4 H+ [extracellular space] + MNXM40333 [cytosol_10] + MNXM9 [cytosol_10] -> H2O [cytosol_10] + 3 MNXM1 [cytosol_10] + MNXM3 [cytosol_10]

122. MNXR96939_e10_r
   MNXM1 [cytosol_10] + MNXM730037 [cytosol_10] -> H+ [extracellular space] + Crotonobetaine [extracellular space]
   Genes: HLX51_05975 or HLX51_06330 or HLX51_08190

123. Crotonobetaine transport via ABC system (periplasm) (MNXR96938_e4)
   ATP [cytosol_4] + H2O [cytosol_4] + Crotonobetaine [extracellular space] -> H+ [cytosol_4] + ADP [cytosol_4] + Crotonobetaine [cytosol_4] + Phosphate [cytosol_4]
   Genes: HLX46_RS08310
   Note: SBOTerm: SBO:0000185

124. Cronobetaine outward transport (H+ antiport) (MNXR96939_e4_r)
   H+ [cytosol_4] + Crotonobetaine [cytosol_4] -> H+ [extracellular space] + Crotonobetaine [extracellular space]
   Note: SBOTerm: SBO:0000185

125. Cronobetaine outward transport (H+ antiport) (MNXR96939_e4)
   H+ [extracellular space] + Crotonobetaine [extracellular space] -> H+ [cytosol_4] + Crotonobetaine [cytosol_4]
   Genes: HLX46_RS00490
   Note: SBOTerm: SBO:0000185

126. MNXR96938_e10
   Crotonobetaine [extracellular space] + H2O [cytosol_10] + MNXM3 [cytosol_10] -> MNXM1 [cytosol_10] + MNXM40333 [cytosol_10] + MNXM9 [cytosol_10] + MNXM730037 [cytosol_10]
   Genes: HLX51_02355

127. MNXR96939_e10
   H+ [extracellular space] + Crotonobetaine [extracellular space] -> MNXM1 [cytosol_10] + MNXM730037 [cytosol_10]
   Genes: HLX51_05975 or HLX51_06330 or HLX51_08190

128. MNXR96938_e13
   Crotonobetaine [extracellular space] + H2O [cytosol_13] + MNXM3 [cytosol_13] -> MNXM1 [cytosol_13] + MNXM40333 [cytosol_13] + MNXM9 [cytosol_13] + MNXM730037 [cytosol_13]
   Genes: HLV40_RS15605

129. MNXR97031_e13
   2 MNXM1 [cytosol_13] + 0.5 MNXM735438 [cytosol_13] + MNXM191 [cytosol_13] -> 2 H+ [extracellular space] + H2O [cytosol_13] + MNXM232 [cytosol_13]

130. MNXR99478_e13
   Formate [extracellular space] + 2 MNXM1 [cytosol_13] + MNXM232 [cytosol_13] -> H+ [extracellular space] + CO2 [extracellular space] + MNXM191 [cytosol_13]
   Genes: HLV40_RS06925

131. MNXR145787_e13
   2 MNXM1 [cytosol_13] + MNXM191 [cytosol_13] + MNXM732398 [cytosol_13] -> 2 H+ [extracellular space] + H2O [cytosol_13] + MNXM232 [cytosol_13] + MNXM107 [cytosol_13]
   Genes: HLV40_RS07375 and HLV40_RS07380

132. MNXR101912_e13
   MNXM107 [cytosol_13] -> Nitrite [extracellular space]
   Genes: HLV40_RS09705

133. Nitrite transport in via proton symport, reversible (MNXR101984_e4)
   H+ [extracellular space] + Nitrite [extracellular space] -> H+ [cytosol_4] + Nitrite [cytosol_4]
   Genes: HLX46_RS01230 or HLX46_RS08605
   Note: SBOTerm: SBO:0000185

134. Nitrite transport out via proton antiport (MNXR101985_e4)
   Nitrite [cytosol_4] + H+ [extracellular space] -> H+ [cytosol_4] + Nitrite [extracellular space]
   Genes: HLX46_RS08215
   Note: SBOTerm: SBO:0000185

135. MNXR101912_e8_r
   Nitrite [extracellular space] -> MNXM107 [cytosol_8]
   Genes: HLX50_19485 or HLX50_21900

136. MNXR101912_e8
   MNXM107 [cytosol_8] -> Nitrite [extracellular space]
   Genes: HLX50_04930

137. MNXR101984_e11
   H+ [extracellular space] + Nitrite [extracellular space] -> MNXM1 [cytosol_11] + MNXM107 [cytosol_11]
   Genes: HRD57_05755

138. MNXR101912_e11
   MNXM107 [cytosol_11] -> Nitrite [extracellular space]

139. MNXR101912_e11_r
   Nitrite [extracellular space] -> MNXM107 [cytosol_11]
   Genes: HRD57_05365

140. MNXR101912_e6_r
   Nitrite [extracellular space] -> MNXM107 [cytosol_6]
   Genes: HLX48_RS03470 or HLX48_RS11120

141. MNXR101912_e6
   MNXM107 [cytosol_6] -> Nitrite [extracellular space]
   Genes: HLX48_RS10540

142. MNXR101984_e12
   H+ [extracellular space] + Nitrite [extracellular space] -> MNXM1 [cytosol_12] + MNXM107 [cytosol_12]

143. MNXR101912_e12
   MNXM107 [cytosol_12] -> Nitrite [extracellular space]
   Genes: HLV32_RS09605

144. MNXR101912_e12_r
   Nitrite [extracellular space] -> MNXM107 [cytosol_12]

145. MNXR101984_e7
   H+ [extracellular space] + Nitrite [extracellular space] -> MNXM1 [cytosol_7] + MNXM107 [cytosol_7]
   Genes: HLX49_RS01020

146. MNXR101985_e7
   H+ [extracellular space] + MNXM107 [cytosol_7] -> Nitrite [extracellular space] + MNXM1 [cytosol_7]
   Genes: HLX49_RS01020

147. MNXR101984_e2
   H+ [extracellular space] + Nitrite [extracellular space] -> MNXM1 [cytosol_2] + MNXM107 [cytosol_2]
   Genes: HLX44_RS08930 or HLX44_RS08925 or (HLX44_RS08925 and HLX44_RS08920)

148. MNXR101985_e2
   H+ [extracellular space] + MNXM107 [cytosol_2] -> Nitrite [extracellular space] + MNXM1 [cytosol_2]
   Genes: HLX44_RS04490

149. MNXR102064_e2
   2 H+ [extracellular space] + Nitrite [extracellular space] + 3 MNXM191 [cytosol_2] -> Ammonium [extracellular space] + 2 H2O [extracellular space] + 3 MNXM232 [cytosol_2]
   Genes: none (spontaneous)

150. MNXR102065_e2
   2 H+ [extracellular space] + Nitrite [extracellular space] + 3 MNXM223 [cytosol_2] -> Ammonium [extracellular space] + 2 H2O [extracellular space] + 3 MNXM509 [cytosol_2]
   Genes: HLX44_RS14615

151. MNXR99638_e2
   2 H+ [extracellular space] + MNXM25 [cytosol_2] + MNXM509 [cytosol_2] -> 2 MNXM1 [cytosol_2] + MNXM737340 [cytosol_2] + MNXM223 [cytosol_2]

152. MNXR97037_e2
   2 MNXM1 [cytosol_2] + 0.5 MNXM735438 [cytosol_2] + MNXM12233 [cytosol_2] -> 2 H+ [extracellular space] + H2O [cytosol_2] + MNXM12236 [cytosol_2]
   Genes: HLX44_RS10295

153. MNXR104631_e2
   2 H+ [extracellular space] + MNXM1105762 [cytosol_2] + MNXM12236 [cytosol_2] -> 2 MNXM1 [cytosol_2] + MNXM1105936 [cytosol_2] + MNXM12233 [cytosol_2]
   Genes: HLX44_RS07700 and HLX44_RS07705

154. MNXR102059_e2
   2 MNXM1 [cytosol_2] + MNXM12233 [cytosol_2] + MNXM732398 [cytosol_2] -> 2 H+ [extracellular space] + H2O [cytosol_2] + MNXM12236 [cytosol_2] + MNXM107 [cytosol_2]

155. MNXR102098_e2
   MNXM1 [cytosol_2] + 2 MNXM27 [cytosol_2] + MNXM46 [cytosol_2] -> 2 Sodium [extracellular space] + MNXM13 [cytosol_2] + MNXM23 [cytosol_2]
   Genes: HLX44_RS14665

156. MNXR96810_e2_r
   MNXM13 [cytosol_2] -> CO2 [extracellular space]
   Genes: HLX44_RS12195

157. export_MNXM13_2
   MNXM13 [cytosol_2] -> CO2 [extracellular space]

158. MNXR94804_e2_r
   MNXM1 [cytosol_2] + MNXM1855 [cytosol_2] -> H+ [extracellular space] + MNXM1855 [extracellular space]
   Genes: HLX44_RS09070

159. MNXR94804_e12
   H+ [extracellular space] + MNXM1855 [extracellular space] -> MNXM1 [cytosol_12] + MNXM1855 [cytosol_12]

160. MNXR94804_e12_r
   MNXM1 [cytosol_12] + MNXM1855 [cytosol_12] -> H+ [extracellular space] + MNXM1855 [extracellular space]
   Genes: HLV32_RS00960 and HLV32_RS00955

161. MNXR94804_e7
   H+ [extracellular space] + MNXM1855 [extracellular space] -> MNXM1 [cytosol_7] + MNXM1855 [cytosol_7]
   Genes: HLX49_RS12730

162. MNXR94804_e7_r
   MNXM1 [cytosol_7] + MNXM1855 [cytosol_7] -> H+ [extracellular space] + MNXM1855 [extracellular space]
   Genes: HLX49_RS06195 or HLX49_RS12975

163. MNXR94804_e2
   H+ [extracellular space] + MNXM1855 [extracellular space] -> MNXM1 [cytosol_2] + MNXM1855 [cytosol_2]
   Genes: HLX44_RS09070

164. MNXR94822_e2_r
   MNXM1 [cytosol_2] + MNXM2074 [cytosol_2] -> H+ [extracellular space] + MNXM2074 [extracellular space]
   Genes: HLX44_RS20545

165. MNXR94822_e12
   H+ [extracellular space] + MNXM2074 [extracellular space] -> MNXM1 [cytosol_12] + MNXM2074 [cytosol_12]

166. MNXR153964_e12
   MNXM1 [cytosol_12] + MNXM1091853 [cytosol_12] -> H+ [extracellular space] + MNXM1091853 [extracellular space]
   Genes: HLV32_RS04315 or HLV32_RS06910 or HLV32_RS08205 or HLV32_RS11835

167. MNXR153964_e12_r
   H+ [extracellular space] + MNXM1091853 [extracellular space] -> MNXM1 [cytosol_12] + MNXM1091853 [cytosol_12]
   Genes: HLV32_RS04940

168. MNXR96759_e12
   MNXM726888 [extracellular space] + 2 MNXM1 [cytosol_12] + MNXM73 [cytosol_12] -> MNXM23 [cytosol_12] + MNXM728642 [cytosol_12]

169. MNXR157517_e12_r
   MNXM23 [cytosol_12] + MNXM1103987 [cytosol_12] -> D-Galactose [extracellular space] + MNXM73 [cytosol_12]
   Genes: HLV32_RS05645

170. MNXR157517_e6
   D-Galactose [extracellular space] + MNXM73 [cytosol_6] -> MNXM1103987 [cytosol_6] + MNXM23 [cytosol_6]
   Genes: HLX48_RS14025

171. MNXR157517_e6_r
   MNXM1103987 [cytosol_6] + MNXM23 [cytosol_6] -> D-Galactose [extracellular space] + MNXM73 [cytosol_6]
   Genes: HLX48_RS06375 or HLX48_RS11380 or HLX48_RS12085

172. MNXR144946_e6
   H+ [extracellular space] + D-Galactose [extracellular space] -> MNXM1 [cytosol_6] + MNXM1108175 [cytosol_6]
   Genes: HLX48_RS07740 or (HLX48_RS07740 and HLX48_RS11695)

173. MNXR96964_e6
   2 MNXM1 [cytosol_6] + 2 MNXM731967 [cytosol_6] + MNXM191 [cytosol_6] -> 2 H+ [extracellular space] + 2 MNXM5750 [cytosol_6] + MNXM232 [cytosol_6]
   Genes: HLX48_RS02840

174. MNXR99478_e6
   Formate [extracellular space] + 2 MNXM1 [cytosol_6] + MNXM232 [cytosol_6] -> H+ [extracellular space] + CO2 [extracellular space] + MNXM191 [cytosol_6]
   Genes: HLX48_RS07850

175. MNXR97031_e6
   2 MNXM1 [cytosol_6] + 0.5 MNXM735438 [cytosol_6] + MNXM191 [cytosol_6] -> 2 H+ [extracellular space] + H2O [cytosol_6] + MNXM232 [cytosol_6]
   Genes: HLX48_RS06240

176. MNXR157509_e6
   D Gluconate [extracellular space] + MNXM232 [cytosol_6] -> MNXM191 [cytosol_6] + MNXM582 [extracellular space]
   Genes: HLX48_RS08555

177. MNXR145787_e6
   2 MNXM1 [cytosol_6] + MNXM191 [cytosol_6] + MNXM732398 [cytosol_6] -> 2 H+ [extracellular space] + H2O [cytosol_6] + MNXM232 [cytosol_6] + MNXM107 [cytosol_6]
   Genes: HLX48_RS14905

178. MNXR101995_e6
   Nitrate [extracellular space] + MNXM107 [cytosol_6] -> Nitrite [extracellular space] + MNXM732398 [cytosol_6]
   Genes: HLX48_RS02885

179. MNXR101984_e13
   H+ [extracellular space] + Nitrite [extracellular space] -> MNXM1 [cytosol_13] + MNXM107 [cytosol_13]
   Genes: HLV40_RS10675

180. MNXR101995_e13
   Nitrate [extracellular space] + MNXM107 [cytosol_13] -> Nitrite [extracellular space] + MNXM732398 [cytosol_13]
   Genes: HLV40_RS11865

181. MNXR101912_e13_r
   Nitrite [extracellular space] -> MNXM107 [cytosol_13]
   Genes: HLV40_RS02010 or HLV40_RS12330

182. MNXR101984_e5
   H+ [extracellular space] + Nitrite [extracellular space] -> MNXM1 [cytosol_5] + MNXM107 [cytosol_5]

183. MNXR101912_e5
   MNXM107 [cytosol_5] -> Nitrite [extracellular space]
   Genes: HLX47_RS02575

184. MNXR101912_e5_r
   Nitrite [extracellular space] -> MNXM107 [cytosol_5]
   Genes: HLX47_RS02575

185. MNXR101995_e5
   Nitrate [extracellular space] + MNXM107 [cytosol_5] -> Nitrite [extracellular space] + MNXM732398 [cytosol_5]
   Genes: HLX47_RS00465 or HLX47_RS09800

186. MNXR101984_e9
   H+ [extracellular space] + Nitrite [extracellular space] -> MNXM1 [cytosol_9] + MNXM107 [cytosol_9]
   Genes: HLX52_06935 or HLX52_09285

187. MNXR101912_e9
   MNXM107 [cytosol_9] -> Nitrite [extracellular space]
   Genes: HLX52_02795

188. MNXR101912_e9_r
   Nitrite [extracellular space] -> MNXM107 [cytosol_9]
   Genes: HLX52_11240 or HLX52_13695

189. MNXR101995_e9
   Nitrate [extracellular space] + MNXM107 [cytosol_9] -> Nitrite [extracellular space] + MNXM732398 [cytosol_9]
   Genes: HLX52_06935

190. MNXR101984_e3
   H+ [extracellular space] + Nitrite [extracellular space] -> MNXM1 [cytosol_3] + MNXM107 [cytosol_3]
   Genes: HLX45_06600

191. MNXR101912_e3
   MNXM107 [cytosol_3] -> Nitrite [extracellular space]
   Genes: HLX45_02810

192. MNXR102064_e3
   2 H+ [extracellular space] + Nitrite [extracellular space] + 3 MNXM191 [cytosol_3] -> Ammonium [extracellular space] + 2 H2O [extracellular space] + 3 MNXM232 [cytosol_3]
   Genes: HLX45_09085 and HLX45_09090 and HLX45_09095 and HLX45_09100

193. MNXR101912_e3_r
   Nitrite [extracellular space] -> MNXM107 [cytosol_3]
   Genes: HLX45_07140

194. MNXR101985_e3
   H+ [extracellular space] + MNXM107 [cytosol_3] -> Nitrite [extracellular space] + MNXM1 [cytosol_3]
   Genes: HLX45_06600

195. MNXR101984_e1
   H+ [extracellular space] + Nitrite [extracellular space] -> MNXM1 [cytosol_1] + MNXM107 [cytosol_1]
   Genes: HLX43_08470

196. MNXR101985_e1
   H+ [extracellular space] + MNXM107 [cytosol_1] -> Nitrite [extracellular space] + MNXM1 [cytosol_1]

197. MNXR97037_e1
   2 MNXM1 [cytosol_1] + 0.5 MNXM735438 [cytosol_1] + MNXM12233 [cytosol_1] -> 2 H+ [extracellular space] + H2O [cytosol_1] + MNXM12236 [cytosol_1]
   Genes: HLX43_08480

198. MNXR104631_e1
   2 H+ [extracellular space] + MNXM1105762 [cytosol_1] + MNXM12236 [cytosol_1] -> 2 MNXM1 [cytosol_1] + MNXM1105936 [cytosol_1] + MNXM12233 [cytosol_1]
   Genes: none (spontaneous)

199. MNXR102059_e1
   2 MNXM1 [cytosol_1] + MNXM12233 [cytosol_1] + MNXM732398 [cytosol_1] -> 2 H+ [extracellular space] + H2O [cytosol_1] + MNXM12236 [cytosol_1] + MNXM107 [cytosol_1]

200. MNXR155778_e1
   MNXM1 [cytosol_1] + MNXM455 [cytosol_1] -> MNXM1092749 [extracellular space]
   Genes: HLX43_01855

201. MNXR145787_e1
   2 MNXM1 [cytosol_1] + MNXM191 [cytosol_1] + MNXM732398 [cytosol_1] -> 2 H+ [extracellular space] + H2O [cytosol_1] + MNXM232 [cytosol_1] + MNXM107 [cytosol_1]
   Genes: HLX43_07925

202. MNXR145789_e1
   2 MNXM1 [cytosol_1] + MNXM223 [cytosol_1] + MNXM732398 [cytosol_1] -> 2 H+ [extracellular space] + H2O [cytosol_1] + MNXM509 [cytosol_1] + MNXM107 [cytosol_1]
   Genes: HLX43_16080

203. MNXR102098_e1
   MNXM1 [cytosol_1] + MNXM46 [cytosol_1] + 2 MNXM27 [cytosol_1] -> 2 Sodium [extracellular space] + MNXM23 [cytosol_1] + MNXM13 [cytosol_1]
   Genes: (HLX43_02410 and HLX43_02415 and HLX43_02420) or (HLX43_13230 and HLX43_13235 and HLX43_13240 and HLX43_13245)